1262910.0 (lanl/friendlyNets): Pentose phosphate pathway
Organism: Oscillibacter sp. CAG:155
9 reactions and 10 genes.
The model file names no subsystems; reactions are grouped by the subsystem or pathway that their identifiers have in BiGG, VMH, KEGG or MetaCyc, so a group may be only a fragment of its pathway.

1. 2-deoxy-D-ribose-5-phosphate acetaldehyde-lyase (D-glyceraldehyde-3-phosphate-forming) (rxn00784_c0), EC 4.1.2.4
   deoxyribose-5-phosphate ⇌ Acetaldehyde + Glyceraldehyde3-phosphate  (cytosol)
   Genes: CDC73769.1

2. Sedoheptulose-7-phosphate:D-glyceraldehyde-3-phosphate glycolaldehyde transferase (rxn01200_c0), EC 2.2.1.1
   Sedoheptulose7-phosphate + Glyceraldehyde3-phosphate ⇌ ribose-5-phosphate + D-Xylulose5-phosphate  (cytosol)
   Genes: CDC68105.1 or CDC74164.1 or CDC68106.1 or CDC74162.1

3. D-ribose-5-phosphate aldose-ketose-isomerase (rxn00777_c0), EC 5.3.1.6
   ribose-5-phosphate ⇌ D-Ribulose5-phosphate  (cytosol)
   Genes: CDC69559.1

4. D-Ribulose-5-phosphate 3-epimerase (rxn01116_c0), EC 5.1.3.1
   D-Ribulose5-phosphate ⇌ D-Xylulose5-phosphate  (cytosol)
   Genes: CDC69608.1

5. D-arabino-hex-3-ulose-6-phosphate formaldehyde-lyase (D-ribulose-5-phosphate-forming) (rxn03643_c0), EC 4.1.2.43
   Formaldehyde + D-Ribulose5-phosphate → D-arabino-6-Phospho-hex-3-ulose  (cytosol)

6. D-arabino-hex-3-ulose-6-phosphate isomerase (rxn16622_c0), EC 5.3.1.27
   D-arabino-6-Phospho-hex-3-ulose → 6-O-phosphonato-beta-D-fructofuranose  (cytosol)

7. ATP:D-ribose-5-phosphate diphosphotransferase (rxn00770_c0), EC 2.7.6.1
   ATP + ribose-5-phosphate ⇌ AMP + H+ + PRPP  (cytosol)
   Genes: CDC72324.1

8. ATP:D-Gluconate 6-phosphotransferase (rxn01275_c0), EC 2.7.1.12
   ATP + GLCN → ADP + H+ + 6-Phospho-D-gluconate  (cytosol)
   Genes: CDC68414.1

9. 6-Phospho-D-gluconate:NADP+ 2-oxidoreductase (decarboxylating) (rxn01115_c0), EC 1.1.1.351, 1.1.1.44
   NADP + 6-Phospho-D-gluconate → NADPH + CO2 + D-Ribulose5-phosphate  (cytosol)
   Genes: CDC68412.1

Genes: CDC69559.1, CDC69608.1, CDC73769.1, CDC72324.1, CDC68412.1, CDC68105.1, CDC74164.1, CDC68106.1, CDC74162.1, CDC68414.1